Lysine biosynthesis in Burkholderia mallei (strain NCTC 10229)
Subsystem of Path2Models BMID000000140740, a genome-scale metabolic model of Burkholderia mallei (strain NCTC 10229). It holds 17 reactions and 34 genes.
The model assigns no subsystems; reactions are grouped by the KEGG pathway of their KEGG reaction, so a group may be only a fragment of its pathway. Arrows are two-way because the pipeline did not curate directions.

- ATP + L-aspartate(1-) ⇌ 4-phosphonato-L-aspartic acid(2-) + ADP in the intracellular. ATP:L-aspartate 4-phosphotransferase (EC 2.7.2.4), encoded by BMA10229_A3161 or MetaCyc_GJI8_3161_MONOMER.
- H(+) + 4-phosphonato-L-aspartic acid(2-) + NADPH ⇌ L-aspartate 4-semialdehyde + NADP(+) + phosphate in the intracellular. L-Aspartate-4-semialdehyde:NADP+ oxidoreductase (phosphorylating) (EC 1.2.1.11), encoded by BMA10229_1854 or MetaCyc_GJI8_5261_MONOMER.
- H(+) + NADH(2-) + L-aspartate 4-semialdehyde ⇌ L-homoserine zwitterion + NAD(+) in the intracellular. L-Homoserine:NAD+ oxidoreductase (EC 1.1.1.3), encoded by BMA10229_A0022.
- H(+) + L-aspartate 4-semialdehyde + NADPH ⇌ L-homoserine zwitterion + NADP(+) in the intracellular. L-homoserine:NADP+ oxidoreductase (EC 1.1.1.3), encoded by BMA10229_A0022 or MetaCyc_GJI8_22_MONOMER.
- H(+) + NADPH + (S)-2,3-dihydrodipicolinate ⇌ (S)-2,3,4,5-tetrahydrodipicolinate(2-) + NADP(+) in the intracellular. 2,3,4,5-Tetrahydrodipicolinate:NADP+ oxidoreductase (EC 1.3.1.26), encoded by BMA10229_A1232.
- H(+) + NADH(2-) + (S)-2,3-dihydrodipicolinate ⇌ (S)-2,3,4,5-tetrahydrodipicolinate(2-) + NAD(+) in the intracellular. 2,3,4,5-Tetrahydrodipicolinate:NAD+ oxidoreductase (EC 1.3.1.26), encoded by BMA10229_A1232.
- H2O + (S)-2,3,4,5-tetrahydrodipicolinate(2-) + succinyl-CoA(5-) ⇌ CoA + L-2-succinylamino-6-oxoheptanedioate(3-) in the intracellular. Succinyl-CoA:2,3,4,5-tetrahydropyridine-2,6-dicarboxylate N-succinyltransferase (EC 2.3.1.117), encoded by BMA10229_A3243.
- L-2-succinylamino-6-oxoheptanedioate(3-) + L-glutamate ⇌ N-(3-carboxylatopropionyl)-LL-2,6-diaminopimelate(2-) + 2-oxoglutarate in the intracellular. N-Succinyl-L-2,6-diaminoheptanedioate:2-oxoglutarate amino-transferase (EC 2.6.1.17), encoded by BMA10229_A0879 or BMA10229_A2866 or BMA10229_A3244 or MetaCyc_GJI8_3243_MONOMER.
- 2-oxoglutarate + L-2-aminoadipate ⇌ 2-oxoadipate(2-) + L-glutamate in the intracellular. L-2-aminoadipate:2-oxoglutarate aminotransferase (EC 2.6.1.39), encoded by BMA10229_A0863.
- succinate(2-) + (2S,6S)-2,6-diaminopimelic acid dizwitterion ⇌ N-(3-carboxylatopropionyl)-LL-2,6-diaminopimelate(2-) + H2O in the intracellular. N-Succinyl-LL-2,6-diaminoheptanedioate amidohydrolase (EC 3.5.1.18), encoded by BMA10229_A3241 or MetaCyc_GJI8_3240_MONOMER.
- H(+) + H2O + (S)-2,3,4,5-tetrahydrodipicolinate(2-) ⇌ (S)-2-amino-6-oxopimelate in the intracellular. R04336 (EC 3.5.99.-), no gene assigned.
- pyruvate + L-aspartate 4-semialdehyde ⇌ H(+) + H2O + (4S)-4-hydroxy-2,3,4,5-tetrahydro-(2S)-dipicolinate in the intracellular. L-aspartate-4-semialdehyde hydro-lyase [adding pyruvate and cyclizing; (2S,4S)-4-hydroxy-2,3,4,5-tetrahydrodipicolinate-forming] (EC 4.3.3.-, 4.3.3.7), encoded by BMA10229_2194 or BMA10229_A0869 or BMA10229_A3137 or MetaCyc_GJI8_5600_MONOMER or MetaCyc_GJI8_869_MONOMER or MetaCyc_GJI8_3137_MONOMER.
- H(+) + UDP-N-acetylmuramoyl-L-alanyl-D-glutamyl-6-carboxy-L-lysyl-D-alanyl-D-alanine + ADP + phosphate ⇌ UDP-N-acetylmuramoyl-L-alanyl-D-gamma-glutamyl-meso-2,6-diaminoheptanedioate(4-) + ATP + D-alanyl-D-alanine in the intracellular. UDP-N-acetylmuramoyl-L-alanyl-D-glutamyl-meso-2,6-diaminoheptanedioate:D-alanyl-D-alanine ligase(ADP-forming) (EC 6.3.2.10, 6.3.2.15), encoded by BMA10229_A1335 or MetaCyc_GJI8_1335_MONOMER.
- H(+) + UDP-N-acetylmuramoyl-L-alanyl-D-gamma-glutamyl-meso-2,6-diaminoheptanedioate(4-) + ADP + phosphate ⇌ ATP + meso-2,6-diaminopimelic acid dizwitterion + UDP-N-acetylmuramoyl-L-alanyl-D-glutamate(4-) in the intracellular. UDP-N-acetylmuramoyl-L-alanyl-D-glutamate:(L)-meso-2,6-diaminoheptanedioate gamma-ligase (ADP-forming) (EC 6.3.2.13), encoded by BMA10229_A1336 or MetaCyc_GJI8_1336_MONOMER.
- (2S,6S)-2,6-diaminopimelic acid dizwitterion ⇌ meso-2,6-diaminopimelic acid dizwitterion in the intracellular. LL-2,6-Diaminoheptanedioate 2-epimerase (EC 5.1.1.7), encoded by BMA10229_A2167 or MetaCyc_GJI8_2167_MONOMER.
- H(+) + meso-2,6-diaminopimelic acid dizwitterion ⇌ CO(2) + L-lysinium(1+) in the intracellular. meso-2,6-diaminoheptanedioate carboxy-lyase (L-lysine-forming) (EC 4.1.1.20), encoded by BMA10229_2158 or BMA10229_A1459 or BMA10229_A1897 or MetaCyc_GJI8_5564_MONOMER or MetaCyc_GJI8_1897_MONOMER.
- H2O + but-1-ene-1,2,4-tricarboxylate ⇌ (2R)-homocitrate in the intracellular. 2-Hydroxybutane-1,2,4-tricarboxylate hydro-lyase (EC 4.2.1.114, 4.2.1.36, 4.2.1.79), encoded by BMA10229_1164 or BMA10229_1823.

Genes: BMA10229_A3161, MetaCyc_GJI8_3161_MONOMER, BMA10229_1854, MetaCyc_GJI8_5261_MONOMER, BMA10229_A0022, MetaCyc_GJI8_22_MONOMER, BMA10229_A1335, MetaCyc_GJI8_1335_MONOMER, BMA10229_2194, BMA10229_A0869, BMA10229_A3137, MetaCyc_GJI8_5600_MONOMER, MetaCyc_GJI8_869_MONOMER, MetaCyc_GJI8_3137_MONOMER, BMA10229_A1232, BMA10229_A3243, BMA10229_A0879, BMA10229_A2866, BMA10229_A3244, MetaCyc_GJI8_3243_MONOMER, BMA10229_A3241, MetaCyc_GJI8_3240_MONOMER, BMA10229_A2167, MetaCyc_GJI8_2167_MONOMER, BMA10229_2158, BMA10229_A1459, BMA10229_A1897, MetaCyc_GJI8_5564_MONOMER, MetaCyc_GJI8_1897_MONOMER, BMA10229_A0863, BMA10229_A1336, MetaCyc_GJI8_1336_MONOMER, BMA10229_1164, BMA10229_1823